Cardiolipin Biosynthesis CL(14:1(11Z)/15:0/16:1(9Z)/27:1(11Z)) (SMP0008912, PW009770)

Organism: Saccharomyces cerevisiae
Category: Metabolite Pathway / Metabolic

Summary
The biosynthesis of cardiolipin (CL) begins in the endoplasmic reticulum. Glycerone phosphate interacts with an NADPH resulting in the release of NADP and glycerol 3-phosphate. Glycerol 3-phosphate reacts with glycerol-3-phosphate O-acyltransferase resulting in the release of 1-acyl-sn-glycerol 3-phosphate (lysophosphatidic acid or LysoPA). The resulting compound reacts with an acyl-CoA via lysophosphatidate acyltransferase, resulting in the release of a phosphatidic acid (PA or 1,2-diacyl-sn-glycerol 3-phosphate). Phosphatidic acid is transported to the mitochondrial outer membrane. Once in, it gets transported into the mitochondrial inner membrane. The phosphatidic acid reacts with cytidine triphosphate through a phosphatidate cytidyltransferase resulting in the release of a CDP-diacylglycerol (CDP-DG). The resulting compound reacts with a glycerol 3-phosphate through a CDP-diacylglycerol-glycerol-3-phosphate 3-phosphatidyltransferase resulting in the release of cytidine monophosphate and phosphatidylglycerophosphate (PGP). PGP reacts with phosphatidylglycerophosphatase GEP4 resulting in the release of phosphatidylglycerol (PG). PG reacts with a CDP-DG through a cardiolipin synthase resulting in the release of CL and cytidine monophosphate. Cardiolipin remodelling begins with the removal of an acyl chain to form 1-monolysocardiolipin (1-MLCL) via the lipase Cld1p. This is followed by the enzyme Taz1p transferring an acyl chain from a phospholipid (e.g. phosphatidylcholine) to reform cardiolipin.

Reactions and transport
1. Hydrogen Ion + Glycerone phosphate + NADPH => NADP + Glycerol 3-phosphate
2. (2E)-Hexadecenoyl-CoA + Glycerol 3-phosphate => Coenzyme A + 1-palmitoylglycerol 3-phosphate; catalysed by Glycerol-3-phosphate O-acyltransferase (GPT2, SCT1)
3. Palmityl-CoA + 1-palmitoylglycerol 3-phosphate => Coenzyme A + PA(14:1(11Z)/15:0); catalysed by oleoyl-CoA: lysophosphatidate acyltransferase (LOA1, ALE1, TGL4, SLC1, TGL5)
4. Transport: PA(14:1(11Z)/15:0) [Mitochondrial Outer Membrane] => PA(14:1(11Z)/15:0) [Inner Membrane]; transporter: Ups1/Mdm35p heterodimer (UPS1, MDM35)
5. Transport: PA(14:1(11Z)/15:0) [Endoplasmic Reticulum] => PA(14:1(11Z)/15:0) [Mitochondrial Outer Membrane]; transporter: ERMES COMPLEX (MMM1, MDM12, MDM10, MDM34)
6. Cytidine triphosphate + Hydrogen Ion + PA(14:1(11Z)/15:0) => CDP-DG(14:1(11Z)/15:0) + Pyrophosphate; catalysed by Phosphatidate cytidylyltransferase (CDS1, TAM41); EC 2.7.7.41
7. CDP-DG(14:1(11Z)/15:0) + Glycerol 3-phosphate => Cytidine monophosphate + PGP(16:0/16:0) + Hydrogen Ion; catalysed by CDP-diacylglycerol--glycerol-3-phosphate 3-phosphatidyltransferase (PGS1); EC 2.7.8.5
8. Water + PGP(16:0/16:0) => PG(16:0/16:0) + Phosphate; catalysed by Phosphatidylglycerophosphatase GEP4, mitochondrial (GEP4); EC 3.1.3.27
9. PG(16:0/16:0) + CDP-DG(16:1(9Z)/27:1(11Z)) => Cytidine monophosphate + Hydrogen Ion + CL(14:1(11Z)/15:0/16:1(9Z)/27:1(11Z)); catalysed by Cardiolipin synthase (CMP-forming) (CRD1); EC 2.7.8.41
10. CL(14:1(11Z)/15:0/16:1(9Z)/27:1(11Z)) => CL(14:1(11Z)/15:0/16:1(9Z)/27:1(11Z)) (the change is not specified)
11. CL(14:1(11Z)/15:0/16:1(9Z)/27:1(11Z)) => 1-MLCL(0:0/16:0/16:0/16:0); catalysed by lipase Cldp1 (CENPK1137D_3078)
12. 1-MLCL(0:0/16:0/16:0/16:0) => 2-MLCL(16:0/16:0/16:0/0:0)
13. 2-MLCL(16:0/16:0/16:0/0:0) => 2-MLCL(16:0/16:0/16:0/0:0) (the change is not specified)
14. 2-MLCL(16:0/16:0/16:0/0:0) => CL(14:1(11Z)/15:0/16:1(9Z)/27:1(11Z)); catalysed by transacylase Taz1p (CENPK1137D_1833)

Proteins
Glycerol-3-phosphate O-acyltransferase 2 (GPT2, P36148); Glycerol-3-phosphate O-acyltransferase 1 (SCT1, P32784); acyl-CoA:lyso-phospholipid acyltransferase (ALE1, Q08548); Probable 1-acyl-sn-glycerol-3-phosphate acyltransferase (SLC1, P33333); Lipase 4 (TGL4, P36165); Lysophosphatidic acid:oleoyl-CoA acyltransferase 1 (LOA1, Q06508); Lipase 5 (TGL5, Q12043); CDP-diacylglycerol--glycerol-3-phosphate 3-phosphatidyltransferase (PGS1, P25578); Phosphatidate cytidylyltransferase, mitochondrial (TAM41, P53230); Phosphatidylglycerophosphatase GEP4, mitochondrial (GEP4, P38812); Protein UPS1, mitochondrial (UPS1, Q05776); Mitochondrial distribution and morphology protein 34 (MDM34, P53083); Phosphatidate cytidylyltransferase (CDS1, P38221); Mitochondrial distribution and morphology protein 35 (MDM35, O60200); Maintenance of mitochondrial morphology protein 1 (MMM1, P41800); Mitochondrial distribution and morphology protein 10 (MDM10, P18409); Mitochondrial distribution and morphology protein 12 (MDM12, Q92328); Cardiolipin synthase (CMP-forming) (CRD1, Q07560); lipase Cldp1 (CENPK1137D_3078, N1P9W4); transacylase Taz1p (CENPK1137D_1833, N1NWI7)

Metabolites
(2E)-Hexadecenoyl-CoA; 1-MLCL(0:0/16:0/16:0/16:0); 1-palmitoylglycerol 3-phosphate; 2-MLCL(16:0/16:0/16:0/0:0); CDP-DG(14:1(11Z)/15:0); CDP-DG(16:1(9Z)/27:1(11Z)); CL(14:1(11Z)/15:0/16:1(9Z)/27:1(11Z)); Coenzyme A; Cytidine monophosphate; Cytidine triphosphate; Glycerol 3-phosphate; Glycerone phosphate; Hydrogen Ion; NADP; NADPH; PA(14:1(11Z)/15:0); PG(16:0/16:0); PGP(16:0/16:0); Palmityl-CoA; Phosphate; Pyrophosphate; Water

References
PMID 8196651, PMID 7961476, PMID 15210723, PMID 7476212, PMID 8789261, PMID 9169874, PMID 11544256, PMID 8196765, PMID 24374639, PMID 7608137, PMID 1332308, PMID 8972579, PMID 8203164